One subsystem of bin30.fa_assembly.RAST.mdl (vicru93/Community-scale-metabolic-modelling-in-AD), a genome-scale metabolic model of an organism or community that the file does not name: 3 reactions.
The model file names no subsystems; reactions are grouped by the subsystem or pathway that their identifiers have in BiGG, VMH, KEGG or MetaCyc, so a group may be only a fragment of its pathway.

1. O-Succinylbenzoyl-CoA 1,4-dihydroxy-2-naphthoate-lyase, EC 4.1.3.36
   Succinylbenzoyl-CoA → CoA + 1-4-Dihydroxy-2-naphthoate  (cytosol)

2. protoporphyrinogen oxidase (anaerobic), EC 1.3.3.4
   3 Fumarate + ProtoporphyrinogenIX → 3 Succinate + Protoporphyrin  (cytosol)

3. S-adenosylmethione:2-demethylmenaquinone methyltransferase
   S-Adenosyl-L-methionine + 2-Demethylmenaquinone 8 → S-Adenosyl-homocysteine + H+ + Menaquinone 8  (cytosol)

Subsystem: Cofactor and Prosthetic Group Biosynthesis